Reactions with no subsystem in an organism or community that the file does not name (part 27 of 43)
Subsystem of Generated from BioCyc Pathway/Genome Database (bernardnguyen/RetSynth), a genome-scale metabolic model of an organism or community that the file does not name. It holds 8972 reactions and 2146 genes.

5653. RXN0-7206-CPD-13143//CPD-13143.21.
   4-nitrosobenzoate [CCO-PERI-BAC] <=> 4-nitrosobenzoate [CCO-EXTRACELLULAR]
   Genes: (b0929) or (b2215) or (b0241)

5654. RXN0-7206-CPD-12812//CPD-12812.21.
   3,3',5,5'-tetramethylbenzidine [CCO-PERI-BAC] <=> 3,3',5,5'-tetramethylbenzidine [CCO-EXTRACELLULAR]
   Genes: (b0929) or (b2215) or (b0241)

5655. RXN0-7206-CPD-12798//CPD-12798.21.
   veratryl alcohol [CCO-PERI-BAC] <=> veratryl alcohol [CCO-EXTRACELLULAR]
   Genes: (b0929) or (b2215) or (b0241)

5656. RXN0-7206-CPD-12630//CPD-12630.21.
   benzoyl-beta-D-glucopyranose [CCO-PERI-BAC] <=> benzoyl-beta-D-glucopyranose [CCO-EXTRACELLULAR]
   Genes: (b0929) or (b2215) or (b0241)

5657. RXN0-7206-CPD-12629//CPD-12629.21.
   salicylate beta-D-glucose ester [CCO-PERI-BAC] <=> salicylate beta-D-glucose ester [CCO-EXTRACELLULAR]
   Genes: (b0929) or (b2215) or (b0241)

5658. RXN0-7206-CPD-12502//CPD-12502.21.
   (2E,4E)-6-(2-aminophenyl)-2-hydroxy-6-oxohexa-2,4-dienoate [CCO-PERI-BAC] <=> (2E,4E)-6-(2-aminophenyl)-2-hydroxy-6-oxohexa-2,4-dienoate [CCO-EXTRACELLULAR]
   Genes: (b0929) or (b2215) or (b0241)

5659. RXN0-7206-CPD-12476//CPD-12476.21.
   2'-aminobiphenyl-2,3-diol [CCO-PERI-BAC] <=> 2'-aminobiphenyl-2,3-diol [CCO-EXTRACELLULAR]
   Genes: (b0929) or (b2215) or (b0241)

5660. RXN0-7206-CPD-12427//CPD-12427.21.
   8-oxoguanine [CCO-PERI-BAC] <=> 8-oxoguanine [CCO-EXTRACELLULAR]
   Genes: (b0929) or (b2215) or (b0241)

5661. RXN0-7206-CPD-12215//CPD-12215.21.
   coumaryl acetate [CCO-PERI-BAC] <=> coumaryl acetate [CCO-EXTRACELLULAR]
   Genes: (b0929) or (b2215) or (b0241)

5662. RXN0-7206-CPD-12111//CPD-12111.21.
   4-hydroxycoumarin [CCO-PERI-BAC] <=> 4-hydroxycoumarin [CCO-EXTRACELLULAR]
   Genes: (b0929) or (b2215) or (b0241)

5663. RXN0-7206-CPD-11880//CPD-11880.21.
   alpha-glutathionyl-beta-hydroxypropiovanillone II [CCO-PERI-BAC] <=> alpha-glutathionyl-beta-hydroxypropiovanillone II [CCO-EXTRACELLULAR]
   Genes: (b0929) or (b2215) or (b0241)

5664. RXN0-7206-CPD-11873//CPD-11873.21.
   beta-hydroxypropiovanillone [CCO-PERI-BAC] <=> beta-hydroxypropiovanillone [CCO-EXTRACELLULAR]
   Genes: (b0929) or (b2215) or (b0241)

5665. RXN0-7206-CPD-11866//CPD-11866.21.
   alpha-glutathionyl-beta-hydroxypropiovanillone I [CCO-PERI-BAC] <=> alpha-glutathionyl-beta-hydroxypropiovanillone I [CCO-EXTRACELLULAR]
   Genes: (b0929) or (b2215) or (b0241)

5666. RXN0-7206-CPD-11419//CPD-11419.21.
   cyclic dehypoxanthine futalosine [CCO-PERI-BAC] <=> cyclic dehypoxanthine futalosine [CCO-EXTRACELLULAR]
   Genes: (b0929) or (b2215) or (b0241)

5667. RXN0-7206-CPD-1072//CPD-1072.19.
   4-vinylguaiacol [CCO-PERI-BAC] <=> 4-vinylguaiacol [CCO-EXTRACELLULAR]
   Genes: (b0929) or (b2215) or (b0241)

5668. RXN0-7206-CPD-10681//CPD-10681.21.
   3,8'-biflaviolin [CCO-PERI-BAC] <=> 3,8'-biflaviolin [CCO-EXTRACELLULAR]
   Genes: (b0929) or (b2215) or (b0241)

5669. RXN0-7206-CPD-10680//CPD-10680.21.
   3,3'-biflaviolin [CCO-PERI-BAC] <=> 3,3'-biflaviolin [CCO-EXTRACELLULAR]
   Genes: (b0929) or (b2215) or (b0241)

5670. RXN0-7206-CPD-10679//CPD-10679.21.
   flaviolin [CCO-PERI-BAC] <=> flaviolin [CCO-EXTRACELLULAR]
   Genes: (b0929) or (b2215) or (b0241)

5671. RXN0-7206-CPD-10601//CPD-10601.21.
   4-ethylguaiacol [CCO-PERI-BAC] <=> 4-ethylguaiacol [CCO-EXTRACELLULAR]
   Genes: (b0929) or (b2215) or (b0241)

5672. RXN0-7206-CPD-10599//CPD-10599.21.
   4-hydroxybenzoyl-acetate [CCO-PERI-BAC] <=> 4-hydroxybenzoyl-acetate [CCO-EXTRACELLULAR]
   Genes: (b0929) or (b2215) or (b0241)

5673. RXN0-7206-CPD-10598//CPD-10598.21.
   4-hydroxyacetophenone [CCO-PERI-BAC] <=> 4-hydroxyacetophenone [CCO-EXTRACELLULAR]
   Genes: (b0929) or (b2215) or (b0241)

5674. RXN0-7206-CPD-10596//CPD-10596.21.
   1-ethyl-4-hydroxybenzene [CCO-PERI-BAC] <=> 1-ethyl-4-hydroxybenzene [CCO-EXTRACELLULAR]
   Genes: (b0929) or (b2215) or (b0241)

5675. RXN0-7206-CPD-10571//CPD-10571.21.
   terbinafine [CCO-PERI-BAC] <=> terbinafine [CCO-EXTRACELLULAR]
   Genes: (b0929) or (b2215) or (b0241)

5676. RXN0-7206-CPD-10484//CPD-10484.21.
   dehypoxanthine futalosine [CCO-PERI-BAC] <=> dehypoxanthine futalosine [CCO-EXTRACELLULAR]
   Genes: (b0929) or (b2215) or (b0241)

5677. RXN0-7206-CPD-10477//CPD-10477.21.
   futalosine [CCO-PERI-BAC] <=> futalosine [CCO-EXTRACELLULAR]
   Genes: (b0929) or (b2215) or (b0241)

5678. RXN0-7206-CPD-10460//CPD-10460.21.
   4-hydroxylamino-2,6-dinitrotoluene-O-glucoside [CCO-PERI-BAC] <=> 4-hydroxylamino-2,6-dinitrotoluene-O-glucoside [CCO-EXTRACELLULAR]
   Genes: (b0929) or (b2215) or (b0241)

5679. RXN0-7206-CPD-10458//CPD-10458.21.
   4-hydroxylamino-2,6-dinitrotoluene 3C-glucoside [CCO-PERI-BAC] <=> 4-hydroxylamino-2,6-dinitrotoluene 3C-glucoside [CCO-EXTRACELLULAR]
   Genes: (b0929) or (b2215) or (b0241)

5680. RXN0-7206-CPD-10457//CPD-10457.21.
   4-hydroxylamino-2,6-dinitrotoluene [CCO-PERI-BAC] <=> 4-hydroxylamino-2,6-dinitrotoluene [CCO-EXTRACELLULAR]
   Genes: (b0929) or (b2215) or (b0241)

5681. RXN0-7206-CPD-10456//CPD-10456.21.
   4-amino-2,6-dinitrotoluene glucoside [CCO-PERI-BAC] <=> 4-amino-2,6-dinitrotoluene glucoside [CCO-EXTRACELLULAR]
   Genes: (b0929) or (b2215) or (b0241)

5682. RXN0-7206-CPD-10455//CPD-10455.21.
   4-amino-2,6-dinitrotoluene [CCO-PERI-BAC] <=> 4-amino-2,6-dinitrotoluene [CCO-EXTRACELLULAR]
   Genes: (b0929) or (b2215) or (b0241)

5683. RXN0-7206-CPD-10453//CPD-10453.21.
   4-nitroso-2,6-dinitrotoluene [CCO-PERI-BAC] <=> 4-nitroso-2,6-dinitrotoluene [CCO-EXTRACELLULAR]
   Genes: (b0929) or (b2215) or (b0241)

5684. RXN0-7206-CPD-10452//CPD-10452.21.
   2-amino-4,6-dinitrotoluene glucoside [CCO-PERI-BAC] <=> 2-amino-4,6-dinitrotoluene glucoside [CCO-EXTRACELLULAR]
   Genes: (b0929) or (b2215) or (b0241)

5685. RXN0-7206-CPD-10451//CPD-10451.21.
   2-methyl-1,5-dinitro-3-nitrosobenzene [CCO-PERI-BAC] <=> 2-methyl-1,5-dinitro-3-nitrosobenzene [CCO-EXTRACELLULAR]
   Genes: (b0929) or (b2215) or (b0241)

5686. RXN0-7206-CPD-10450//CPD-10450.21.
   2-amino-4,6-dinitrotoluene [CCO-PERI-BAC] <=> 2-amino-4,6-dinitrotoluene [CCO-EXTRACELLULAR]
   Genes: (b0929) or (b2215) or (b0241)

5687. RXN0-7206-CPD-10449//CPD-10449.21.
   2-hydroxylamino-4,6-dinitrotoluene-C3-glucoside [CCO-PERI-BAC] <=> 2-hydroxylamino-4,6-dinitrotoluene-C3-glucoside [CCO-EXTRACELLULAR]
   Genes: (b0929) or (b2215) or (b0241)

5688. RXN0-7206-CPD-10448//CPD-10448.21.
   2-hydroxylamino-4,6-dinitrotoluene-O-glucoside [CCO-PERI-BAC] <=> 2-hydroxylamino-4,6-dinitrotoluene-O-glucoside [CCO-EXTRACELLULAR]
   Genes: (b0929) or (b2215) or (b0241)

5689. RXN0-7206-CPD-10447//CPD-10447.21.
   2-hydroxylamino-4,6-dinitrotoluene [CCO-PERI-BAC] <=> 2-hydroxylamino-4,6-dinitrotoluene [CCO-EXTRACELLULAR]
   Genes: (b0929) or (b2215) or (b0241)

5690. RXN0-7206-CPD-10425//CPD-10425.21.
   tartrazine [CCO-PERI-BAC] <=> tartrazine [CCO-EXTRACELLULAR]
   Genes: (b0929) or (b2215) or (b0241)

5691. RXN0-7206-CPD-10424//CPD-10424.21.
   naphthalenesulfonate [CCO-PERI-BAC] <=> naphthalenesulfonate [CCO-EXTRACELLULAR]
   Genes: (b0929) or (b2215) or (b0241)

5692. RXN0-7206-CIS-DIHYDRODIOL-DERIV-PHEAC//CIS-DIHYDRODIOL-DERIV-PHEAC.57.
   2-[(1R,6S)-1,6-dihydroxycyclohexa-2,4-dien-1-yl]acetyl-coA [CCO-PERI-BAC] <=> 2-[(1R,6S)-1,6-dihydroxycyclohexa-2,4-dien-1-yl]acetyl-coA [CCO-EXTRACELLULAR]
   Genes: (b0929) or (b2215) or (b0241)

5693. RXN0-7206-CHLOROBENZENE//CHLOROBENZENE.29.
   chlorobenzene [CCO-PERI-BAC] <=> chlorobenzene [CCO-EXTRACELLULAR]
   Genes: (b0929) or (b2215) or (b0241)

5694. RXN0-7206-BIPHENYL//BIPHENYL.19.
   biphenyl [CCO-PERI-BAC] <=> biphenyl [CCO-EXTRACELLULAR]
   Genes: (b0929) or (b2215) or (b0241)

5695. RXN0-7206-BENZYL-ALCOHOL//BENZYL-ALCOHOL.31.
   benzyl alcohol [CCO-PERI-BAC] <=> benzyl alcohol [CCO-EXTRACELLULAR]
   Genes: (b0929) or (b2215) or (b0241)

5696. RXN0-7206-BENZOYL-ACETATE//BENZOYL-ACETATE.33.
   3-oxo-3-phenylpropanoate [CCO-PERI-BAC] <=> 3-oxo-3-phenylpropanoate [CCO-EXTRACELLULAR]
   Genes: (b0929) or (b2215) or (b0241)

5697. RXN0-7206-BENZENE-NO2//BENZENE-NO2.25.
   nitrobenzene [CCO-PERI-BAC] <=> nitrobenzene [CCO-EXTRACELLULAR]
   Genes: (b0929) or (b2215) or (b0241)

5698. RXN0-7206-BENZENE//BENZENE.17.
   benzene [CCO-PERI-BAC] <=> benzene [CCO-EXTRACELLULAR]
   Genes: (b0929) or (b2215) or (b0241)

5699. RXN0-7206-9FLUORENONE//9FLUORENONE.25.
   9-fluorenone [CCO-PERI-BAC] <=> 9-fluorenone [CCO-EXTRACELLULAR]
   Genes: (b0929) or (b2215) or (b0241)

5700. RXN0-7206-9FLUORENOL//9FLUORENOL.23.
   9-fluorenol [CCO-PERI-BAC] <=> 9-fluorenol [CCO-EXTRACELLULAR]
   Genes: (b0929) or (b2215) or (b0241)

5701. RXN0-7206-4H9FLUORENONE//4H9FLUORENONE.29.
   4-hydroxy-9-fluorenone [CCO-PERI-BAC] <=> 4-hydroxy-9-fluorenone [CCO-EXTRACELLULAR]
   Genes: (b0929) or (b2215) or (b0241)

5702. RXN0-7206-3H1INDANONE//3H1INDANONE.25.
   3-hydroxy-1-indanone [CCO-PERI-BAC] <=> 3-hydroxy-1-indanone [CCO-EXTRACELLULAR]
   Genes: (b0929) or (b2215) or (b0241)

5703. RXN0-7206-3-HEXAPRENYL-4-HYDROXYBENZOATE//3-HEXAPRENYL-4-HYDROXYBENZOATE.63.
   3-hexaprenyl-4-hydroxybenzoate [CCO-PERI-BAC] <=> 3-hexaprenyl-4-hydroxybenzoate [CCO-EXTRACELLULAR]
   Genes: (b0929) or (b2215) or (b0241)

5704. RXN0-7206-3-4DHFLUORENE//3-4DHFLUORENE.29.
   3,4-dihydroxyfluorene [CCO-PERI-BAC] <=> 3,4-dihydroxyfluorene [CCO-EXTRACELLULAR]
   Genes: (b0929) or (b2215) or (b0241)

5705. RXN0-7206-3-4DH3-4DHFLUORENE//3-4DH3-4DHFLUORENE.39.
   (+)-(3S,4R)-cis-3,4-dihydroxy-3,4-dihydrofluorene [CCO-PERI-BAC] <=> (+)-(3S,4R)-cis-3,4-dihydroxy-3,4-dihydrofluorene [CCO-EXTRACELLULAR]
   Genes: (b0929) or (b2215) or (b0241)

5706. RXN0-7206-3-4DH3-4DH9FLUORENONE//3-4DH3-4DH9FLUORENONE.45.
   3,4-dihydroxy-3,4-dihydro-9-fluorenone [CCO-PERI-BAC] <=> 3,4-dihydroxy-3,4-dihydro-9-fluorenone [CCO-EXTRACELLULAR]
   Genes: (b0929) or (b2215) or (b0241)

5707. RXN0-7206-2OXO1YLIDENE//2OXO1YLIDENE.27.
   2-hydroxy-4-(2-oxo-1,3-dihydro-2H-inden-1-ylidene) but-2-enoate [CCO-PERI-BAC] <=> 2-hydroxy-4-(2-oxo-1,3-dihydro-2H-inden-1-ylidene) but-2-enoate [CCO-EXTRACELLULAR]
   Genes: (b0929) or (b2215) or (b0241)

5708. RXN0-7206-2INDANONE//2INDANONE.21.
   2-indanone [CCO-PERI-BAC] <=> 2-indanone [CCO-EXTRACELLULAR]
   Genes: (b0929) or (b2215) or (b0241)

5709. RXN0-7206-2F1INDANONE//2F1INDANONE.25.
   2-formyl-1-indanone [CCO-PERI-BAC] <=> 2-formyl-1-indanone [CCO-EXTRACELLULAR]
   Genes: (b0929) or (b2215) or (b0241)

5710. RXN0-7206-2-HYDROXY-6-2-CARBOXYPHENYL-6-OXO-24-//2-HYDROXY-6-2-CARBOXYPHENYL-6-OXO-24-.77.
   2-hydroxy-6-(2-carboxyphenyl)-6-oxo-2,4-hexadienoate [CCO-PERI-BAC] <=> 2-hydroxy-6-(2-carboxyphenyl)-6-oxo-2,4-hexadienoate [CCO-EXTRACELLULAR]
   Genes: (b0929) or (b2215) or (b0241)

5711. RXN0-7206-1OXO2YLIDENE//1OXO2YLIDENE.27.
   2-hydroxy-4-(1-oxo-1,3-dihydro-2H-inden-2-ylidene) but-2-enoate [CCO-PERI-BAC] <=> 2-hydroxy-4-(1-oxo-1,3-dihydro-2H-inden-2-ylidene) but-2-enoate [CCO-EXTRACELLULAR]
   Genes: (b0929) or (b2215) or (b0241)

5712. RXN0-7206-1F2INDANONE//1F2INDANONE.25.
   1-formyl-2-indanone [CCO-PERI-BAC] <=> 1-formyl-2-indanone [CCO-EXTRACELLULAR]
   Genes: (b0929) or (b2215) or (b0241)

5713. RXN0-7206-110-DIHYDRO-110-DIHYDROXYFLUOREN-9-ONE//110-DIHYDRO-110-DIHYDROXYFLUOREN-9-ONE.79.
   1,10-dihydro-1,10-dihydroxyfluoren-9-one [CCO-PERI-BAC] <=> 1,10-dihydro-1,10-dihydroxyfluoren-9-one [CCO-EXTRACELLULAR]
   Genes: (b0929) or (b2215) or (b0241)

5714. RXN0-7206-1-INDANONE//1-INDANONE.23.
   indanone [CCO-PERI-BAC] <=> indanone [CCO-EXTRACELLULAR]
   Genes: (b0929) or (b2215) or (b0241)

5715. RXN0-7206-1-2DHFLUORENE//1-2DHFLUORENE.29.
   1,2-dihydroxyfluorene [CCO-PERI-BAC] <=> 1,2-dihydroxyfluorene [CCO-EXTRACELLULAR]
   Genes: (b0929) or (b2215) or (b0241)

5716. RXN0-7206-S-BENZYLSUCCINYL-COA//S-BENZYLSUCCINYL-COA.43.
   (S)-benzylsuccinyl-CoA [CCO-PERI-BAC] <=> (S)-benzylsuccinyl-CoA [CCO-EXTRACELLULAR]
   Genes: (b0929) or (b2215) or (b0241)

5717. RXN0-7206-BENZYLSUCCINYL-COA//BENZYLSUCCINYL-COA.39.
   (R)-benzylsuccinyl-CoA [CCO-PERI-BAC] <=> (R)-benzylsuccinyl-CoA [CCO-EXTRACELLULAR]
   Genes: (b0929) or (b2215) or (b0241)

5718. RXN0-7206-CPD-9368//CPD-9368.19.
   2-hydroxy-4-isopropylamino-6-amino-s-triazine [CCO-PERI-BAC] <=> 2-hydroxy-4-isopropylamino-6-amino-s-triazine [CCO-EXTRACELLULAR]
   Genes: (b0929) or (b2215) or (b0241)

5719. RXN0-7206-CPD-9355//CPD-9355.19.
   simazine [CCO-PERI-BAC] <=> simazine [CCO-EXTRACELLULAR]
   Genes: (b0929) or (b2215) or (b0241)

5720. RXN0-7206-CPD-9345//CPD-9345.19.
   ametryn sulfoxide [CCO-PERI-BAC] <=> ametryn sulfoxide [CCO-EXTRACELLULAR]
   Genes: (b0929) or (b2215) or (b0241)

5721. RXN0-7206-CPD-9344//CPD-9344.19.
   prometryn [CCO-PERI-BAC] <=> prometryn [CCO-EXTRACELLULAR]
   Genes: (b0929) or (b2215) or (b0241)

5722. RXN0-7206-CPD-9343//CPD-9343.19.
   ametryn [CCO-PERI-BAC] <=> ametryn [CCO-EXTRACELLULAR]
   Genes: (b0929) or (b2215) or (b0241)

5723. RXN0-7206-CPD-7398//CPD-7398.19.
   melamine [CCO-PERI-BAC] <=> melamine [CCO-EXTRACELLULAR]
   Genes: (b0929) or (b2215) or (b0241)

5724. RXN0-7206-ATRAZINE//ATRAZINE.19.
   atrazine [CCO-PERI-BAC] <=> atrazine [CCO-EXTRACELLULAR]
   Genes: (b0929) or (b2215) or (b0241)

5725. RXN0-7206-TETRACHLOROHYDROQUINONE//TETRACHLOROHYDROQUINONE.49.
   tetrachlorohydroquinone [CCO-PERI-BAC] <=> tetrachlorohydroquinone [CCO-EXTRACELLULAR]
   Genes: (b0929) or (b2215) or (b0241)

5726. RXN0-7206-MPBQ//MPBQ.11.
   2-methyl-6-phytyl-1,4-benzoquinol [CCO-PERI-BAC] <=> 2-methyl-6-phytyl-1,4-benzoquinol [CCO-EXTRACELLULAR]
   Genes: (b0929) or (b2215) or (b0241)

5727. RXN0-7206-MENADIOL//MENADIOL.19.
   menadiol [CCO-PERI-BAC] <=> menadiol [CCO-EXTRACELLULAR]
   Genes: (b0929) or (b2215) or (b0241)

5728. RXN0-7206-DMPBQ//DMPBQ.13.
   2,3-dimethyl-6-phytyl-1,4-benzoquinol [CCO-PERI-BAC] <=> 2,3-dimethyl-6-phytyl-1,4-benzoquinol [CCO-EXTRACELLULAR]
   Genes: (b0929) or (b2215) or (b0241)

5729. RXN0-7206-CPD-9320//CPD-9320.19.
   3''-hydroxy-geranylhydroquinone [CCO-PERI-BAC] <=> 3''-hydroxy-geranylhydroquinone [CCO-EXTRACELLULAR]
   Genes: (b0929) or (b2215) or (b0241)

5730. RXN0-7206-CPD-9319//CPD-9319.19.
   geranylhydroquinone [CCO-PERI-BAC] <=> geranylhydroquinone [CCO-EXTRACELLULAR]
   Genes: (b0929) or (b2215) or (b0241)

5731. RXN0-7206-CPD-7249//CPD-7249.19.
   6-decylubiquinol [CCO-PERI-BAC] <=> 6-decylubiquinol [CCO-EXTRACELLULAR]
   Genes: (b0929) or (b2215) or (b0241)

5732. RXN0-7206-CPD-15834//CPD-15834.21.
   2,3-dimethyl-6-geranylgeranyl-1,4-benzoquinol [CCO-PERI-BAC] <=> 2,3-dimethyl-6-geranylgeranyl-1,4-benzoquinol [CCO-EXTRACELLULAR]
   Genes: (b0929) or (b2215) or (b0241)

5733. RXN0-7206-CPD-12830//CPD-12830.21.
   demethylphylloquinol [CCO-PERI-BAC] <=> demethylphylloquinol [CCO-EXTRACELLULAR]
   Genes: (b0929) or (b2215) or (b0241)

5734. RXN0-7206-CPD-11714//CPD-11714.21.
   2-methyl-6-farnesyl-1,4-benzoquinol [CCO-PERI-BAC] <=> 2-methyl-6-farnesyl-1,4-benzoquinol [CCO-EXTRACELLULAR]
   Genes: (b0929) or (b2215) or (b0241)

5735. RXN0-7206-CPD-11712//CPD-11712.21.
   2-methyl-6-geranylgeranyl-1,4-benzoquinol [CCO-PERI-BAC] <=> 2-methyl-6-geranylgeranyl-1,4-benzoquinol [CCO-EXTRACELLULAR]
   Genes: (b0929) or (b2215) or (b0241)

5736. RXN0-7206-CHLOROHYDROQUINONE//CHLOROHYDROQUINONE.39.
   chlorohydroquinone [CCO-PERI-BAC] <=> chlorohydroquinone [CCO-EXTRACELLULAR]
   Genes: (b0929) or (b2215) or (b0241)

5737. RXN0-7206-26-DICHLORO-P-HYDROQUINONE//26-DICHLORO-P-HYDROQUINONE.55.
   2,6-dichloro-p-hydroquinone [CCO-PERI-BAC] <=> 2,6-dichloro-p-hydroquinone [CCO-EXTRACELLULAR]
   Genes: (b0929) or (b2215) or (b0241)

5738. RXN0-7206-236-TRICHLOROHYDROQUINONE//236-TRICHLOROHYDROQUINONE.53.
   2,3,6-trichlorohydroquinone [CCO-PERI-BAC] <=> 2,3,6-trichlorohydroquinone [CCO-EXTRACELLULAR]
   Genes: (b0929) or (b2215) or (b0241)

5739. RXN0-7206-2-METHYL-6-SOLANYL-14-BENZOQUINONE//2-METHYL-6-SOLANYL-14-BENZOQUINONE.71.
   2-methyl-6-all-trans-nonaprenyl-1,4-benzoquinol [CCO-PERI-BAC] <=> 2-methyl-6-all-trans-nonaprenyl-1,4-benzoquinol [CCO-EXTRACELLULAR]
   Genes: (b0929) or (b2215) or (b0241)

5740. RXN0-7206-CPD-13247//CPD-13247.21.
   5-chlorohydroxyquinone [CCO-PERI-BAC] <=> 5-chlorohydroxyquinone [CCO-EXTRACELLULAR]
   Genes: (b0929) or (b2215) or (b0241)

5741. RXN0-7206-CPD-10898//CPD-10898.21.
   5-chlorohydroxyquinol [CCO-PERI-BAC] <=> 5-chlorohydroxyquinol [CCO-EXTRACELLULAR]
   Genes: (b0929) or (b2215) or (b0241)

5742. RXN0-7206-25-DICHLOROHYDROQUINONE//25-DICHLOROHYDROQUINONE.49.
   2,5-dichloro-p-quinol [CCO-PERI-BAC] <=> 2,5-dichloro-p-quinol [CCO-EXTRACELLULAR]
   Genes: (b0929) or (b2215) or (b0241)

5743. RXN0-7206-OCTAPRENYL-METHYL-METHOXY-BENZQ//OCTAPRENYL-METHYL-METHOXY-BENZQ.65.
   6-methoxy-3-methyl-2-all-trans-octaprenyl-1,4-benzoquinol [CCO-PERI-BAC] <=> 6-methoxy-3-methyl-2-all-trans-octaprenyl-1,4-benzoquinol [CCO-EXTRACELLULAR]
   Genes: (b0929) or (b2215) or (b0241)

5744. RXN0-7206-CPD-9872//CPD-9872.19.
   6-methoxy-3-methyl-2-all-trans-nonaprenyl-1,4-benzoquinol [CCO-PERI-BAC] <=> 6-methoxy-3-methyl-2-all-trans-nonaprenyl-1,4-benzoquinol [CCO-EXTRACELLULAR]
   Genes: (b0929) or (b2215) or (b0241)

5745. RXN0-7206-CPD-9871//CPD-9871.19.
   6-methoxy-3-methyl-2-all-trans-decaprenyl-1,4-benzoquinol [CCO-PERI-BAC] <=> 6-methoxy-3-methyl-2-all-trans-decaprenyl-1,4-benzoquinol [CCO-EXTRACELLULAR]
   Genes: (b0929) or (b2215) or (b0241)

5746. RXN0-7206-CPD-9859//CPD-9859.19.
   6-methoxy-3-methyl-2-all-trans-heptaprenyl-1,4-benzoquinol [CCO-PERI-BAC] <=> 6-methoxy-3-methyl-2-all-trans-heptaprenyl-1,4-benzoquinol [CCO-EXTRACELLULAR]
   Genes: (b0929) or (b2215) or (b0241)

5747. RXN0-7206-2-HEXAPRENYL-3-METHYL-6-METHOXY-14-BENZ//2-HEXAPRENYL-3-METHYL-6-METHOXY-14-BENZ.81.
   6-methoxy-3-methyl-2-all-trans-hexaprenyl-1,4-benzoquinol [CCO-PERI-BAC] <=> 6-methoxy-3-methyl-2-all-trans-hexaprenyl-1,4-benzoquinol [CCO-EXTRACELLULAR]
   Genes: (b0929) or (b2215) or (b0241)

5748. RXN0-7206-OCTAPRENYL-METHOXY-BENZOQUINONE//OCTAPRENYL-METHOXY-BENZOQUINONE.65.
   2-methoxy-6-all trans-octaprenyl-2-methoxy-1,4-benzoquinol [CCO-PERI-BAC] <=> 2-methoxy-6-all trans-octaprenyl-2-methoxy-1,4-benzoquinol [CCO-EXTRACELLULAR]
   Genes: (b0929) or (b2215) or (b0241)

5749. RXN0-7206-CPD-9870//CPD-9870.19.
   2-methoxy-6-all trans-nonaprenyl-2-methoxy-1,4-benzoquinol [CCO-PERI-BAC] <=> 2-methoxy-6-all trans-nonaprenyl-2-methoxy-1,4-benzoquinol [CCO-EXTRACELLULAR]
   Genes: (b0929) or (b2215) or (b0241)

5750. RXN0-7206-CPD-9869//CPD-9869.19.
   2-methoxy-6-all trans-decaprenyl-2-methoxy-1,4-benzoquinol [CCO-PERI-BAC] <=> 2-methoxy-6-all trans-decaprenyl-2-methoxy-1,4-benzoquinol [CCO-EXTRACELLULAR]
   Genes: (b0929) or (b2215) or (b0241)

5751. RXN0-7206-CPD-9858//CPD-9858.19.
   2-methoxy-6-all trans-heptaprenyl-2-methoxy-1,4-benzoquinol [CCO-PERI-BAC] <=> 2-methoxy-6-all trans-heptaprenyl-2-methoxy-1,4-benzoquinol [CCO-EXTRACELLULAR]
   Genes: (b0929) or (b2215) or (b0241)

5752. RXN0-7206-2-HEXAPRENYL-6-METHOXY-14-BENZOQUINOL//2-HEXAPRENYL-6-METHOXY-14-BENZOQUINOL.77.
   2-methoxy-6-all trans-hexaprenyl-2-methoxy-1,4-benzoquinol [CCO-PERI-BAC] <=> 2-methoxy-6-all trans-hexaprenyl-2-methoxy-1,4-benzoquinol [CCO-EXTRACELLULAR]
   Genes: (b0929) or (b2215) or (b0241)

5753. RXN0-7206-CPD-15301//CPD-15301.21.
   caldariellaquinol [CCO-PERI-BAC] <=> caldariellaquinol [CCO-EXTRACELLULAR]
   Genes: (b0929) or (b2215) or (b0241)

5754. RXN0-7206-CPD-12831//CPD-12831.21.
   phylloquinol [CCO-PERI-BAC] <=> phylloquinol [CCO-EXTRACELLULAR]
   Genes: (b0929) or (b2215) or (b0241)

5755. RXN0-7206-UBIQUINOL-30//UBIQUINOL-30.27.
   ubiquinol-6 [CCO-PERI-BAC] <=> ubiquinol-6 [CCO-EXTRACELLULAR]
   Genes: (b0929) or (b2215) or (b0241)

5756. RXN0-7206-QH2//QH2.9.
   ubiquinol-2 [CCO-PERI-BAC] <=> ubiquinol-2 [CCO-EXTRACELLULAR]
   Genes: (b0929) or (b2215) or (b0241)

5757. RXN0-7206-CPD0-2061//CPD0-2061.21.
   ubiquinol-1 [CCO-PERI-BAC] <=> ubiquinol-1 [CCO-EXTRACELLULAR]
   Genes: (b0929) or (b2215) or (b0241)

5758. RXN0-7206-CPD-9958//CPD-9958.19.
   ubiquinol-10 [CCO-PERI-BAC] <=> ubiquinol-10 [CCO-EXTRACELLULAR]
   Genes: (b0929) or (b2215) or (b0241)

5759. RXN0-7206-CPD-9957//CPD-9957.19.
   ubiquinol-9 [CCO-PERI-BAC] <=> ubiquinol-9 [CCO-EXTRACELLULAR]
   Genes: (b0929) or (b2215) or (b0241)

5760. RXN0-7206-CPD-9956//CPD-9956.19.
   ubiquinol-8 [CCO-PERI-BAC] <=> ubiquinol-8 [CCO-EXTRACELLULAR]
   Genes: (b0929) or (b2215) or (b0241)

5761. RXN0-7206-CPD-9955//CPD-9955.19.
   ubiquinol-7 [CCO-PERI-BAC] <=> ubiquinol-7 [CCO-EXTRACELLULAR]
   Genes: (b0929) or (b2215) or (b0241)

5762. RXN0-7206-CPD-15062//CPD-15062.21.
   ubiquinol-0 [CCO-PERI-BAC] <=> ubiquinol-0 [CCO-EXTRACELLULAR]
   Genes: (b0929) or (b2215) or (b0241)

5763. RXN0-7206-CPD-12829//CPD-12829.21.
   plastoquinol-9 [CCO-PERI-BAC] <=> plastoquinol-9 [CCO-EXTRACELLULAR]
   Genes: (b0929) or (b2215) or (b0241)

5764. RXN0-7206-REDUCED-MENAQUINONE//REDUCED-MENAQUINONE.41.
   menaquinol-8 [CCO-PERI-BAC] <=> menaquinol-8 [CCO-EXTRACELLULAR]
   Genes: (b0929) or (b2215) or (b0241)

5765. RXN0-7206-CPD-12130//CPD-12130.21.
   menaquinol-13 [CCO-PERI-BAC] <=> menaquinol-13 [CCO-EXTRACELLULAR]
   Genes: (b0929) or (b2215) or (b0241)

5766. RXN0-7206-CPD-12129//CPD-12129.21.
   menaquinol-12 [CCO-PERI-BAC] <=> menaquinol-12 [CCO-EXTRACELLULAR]
   Genes: (b0929) or (b2215) or (b0241)

5767. RXN0-7206-CPD-12128//CPD-12128.21.
   menaquinol-11 [CCO-PERI-BAC] <=> menaquinol-11 [CCO-EXTRACELLULAR]
   Genes: (b0929) or (b2215) or (b0241)

5768. RXN0-7206-CPD-12127//CPD-12127.21.
   menaquinol-10 [CCO-PERI-BAC] <=> menaquinol-10 [CCO-EXTRACELLULAR]
   Genes: (b0929) or (b2215) or (b0241)

5769. RXN0-7206-CPD-12126//CPD-12126.21.
   menaquinol-9 [CCO-PERI-BAC] <=> menaquinol-9 [CCO-EXTRACELLULAR]
   Genes: (b0929) or (b2215) or (b0241)

5770. RXN0-7206-CPD-12125//CPD-12125.21.
   menaquinol-7 [CCO-PERI-BAC] <=> menaquinol-7 [CCO-EXTRACELLULAR]
   Genes: (b0929) or (b2215) or (b0241)

5771. RXN0-7206-CPD-12124//CPD-12124.21.
   menaquinol-6 [CCO-PERI-BAC] <=> menaquinol-6 [CCO-EXTRACELLULAR]
   Genes: (b0929) or (b2215) or (b0241)

5772. RXN0-7206-CPD-18075//CPD-18075.21.
   II-dihydromenaquinol-9 [CCO-PERI-BAC] <=> II-dihydromenaquinol-9 [CCO-EXTRACELLULAR]
   Genes: (b0929) or (b2215) or (b0241)

5773. RXN0-7206-CPD-12122//CPD-12122.21.
   demethylmenaquinol-13 [CCO-PERI-BAC] <=> demethylmenaquinol-13 [CCO-EXTRACELLULAR]
   Genes: (b0929) or (b2215) or (b0241)

5774. RXN0-7206-CPD-12121//CPD-12121.21.
   demethylmenaquinol-12 [CCO-PERI-BAC] <=> demethylmenaquinol-12 [CCO-EXTRACELLULAR]
   Genes: (b0929) or (b2215) or (b0241)

5775. RXN0-7206-CPD-12120//CPD-12120.21.
   demethylmenaquinol-11 [CCO-PERI-BAC] <=> demethylmenaquinol-11 [CCO-EXTRACELLULAR]
   Genes: (b0929) or (b2215) or (b0241)

5776. RXN0-7206-CPD-12119//CPD-12119.21.
   demethylmenaquinol-10 [CCO-PERI-BAC] <=> demethylmenaquinol-10 [CCO-EXTRACELLULAR]
   Genes: (b0929) or (b2215) or (b0241)

5777. RXN0-7206-CPD-12118//CPD-12118.21.
   demethylmenaquinol-9 [CCO-PERI-BAC] <=> demethylmenaquinol-9 [CCO-EXTRACELLULAR]
   Genes: (b0929) or (b2215) or (b0241)

5778. RXN0-7206-CPD-12117//CPD-12117.21.
   demethylmenaquinol-7 [CCO-PERI-BAC] <=> demethylmenaquinol-7 [CCO-EXTRACELLULAR]
   Genes: (b0929) or (b2215) or (b0241)

5779. RXN0-7206-CPD-12116//CPD-12116.21.
   demethylmenaquinol-6 [CCO-PERI-BAC] <=> demethylmenaquinol-6 [CCO-EXTRACELLULAR]
   Genes: (b0929) or (b2215) or (b0241)

5780. RXN0-7206-CPD-12115//CPD-12115.21.
   demethylmenaquinol-8 [CCO-PERI-BAC] <=> demethylmenaquinol-8 [CCO-EXTRACELLULAR]
   Genes: (b0929) or (b2215) or (b0241)

5781. RXN0-7206-OCTAPRENYL-METHYL-OH-METHOXY-BENZQ//OCTAPRENYL-METHYL-OH-METHOXY-BENZQ.71.
   3-demethylubiquinol-8 [CCO-PERI-BAC] <=> 3-demethylubiquinol-8 [CCO-EXTRACELLULAR]
   Genes: (b0929) or (b2215) or (b0241)

5782. RXN0-7206-CPD-9873//CPD-9873.19.
   3-demethylubiquinol-10 [CCO-PERI-BAC] <=> 3-demethylubiquinol-10 [CCO-EXTRACELLULAR]
   Genes: (b0929) or (b2215) or (b0241)

5783. RXN0-7206-CPD-9861//CPD-9861.19.
   3-demethylubiquinol-7 [CCO-PERI-BAC] <=> 3-demethylubiquinol-7 [CCO-EXTRACELLULAR]
   Genes: (b0929) or (b2215) or (b0241)

5784. RXN0-7206-CPD-7158//CPD-7158.19.
   3-demethylubiquinol-9 [CCO-PERI-BAC] <=> 3-demethylubiquinol-9 [CCO-EXTRACELLULAR]
   Genes: (b0929) or (b2215) or (b0241)

5785. RXN0-7206-HYDROQUINONE-O-BETA-D-GLUCOPYRANOSIDE//HYDROQUINONE-O-BETA-D-GLUCOPYRANOSIDE.77.
   arbutin [CCO-PERI-BAC] <=> arbutin [CCO-EXTRACELLULAR]
   Genes: (b0929) or (b2215) or (b0241)

5786. Arbutin transport via proton symport
   arbutin [CCO-EXTRACELLULAR] + H+ [CCO-EXTRACELLULAR] => arbutin [CCO-CYTOSOL] + H+ [CCO-CYTOSOL]
   Genes: AT1G22710

5787. RXN0-7206-CPD-8991//CPD-8991.19.
   3,5-dihydroxybiphenyl [CCO-PERI-BAC] <=> 3,5-dihydroxybiphenyl [CCO-EXTRACELLULAR]
   Genes: (b0929) or (b2215) or (b0241)

5788. RXN0-7206-CPD-18575//CPD-18575.21.
   noraucuparin [CCO-PERI-BAC] <=> noraucuparin [CCO-EXTRACELLULAR]
   Genes: (b0929) or (b2215) or (b0241)

5789. RXN0-7206-CPD-18574//CPD-18574.21.
   3-hydroxy-5-methoxybiphenyl [CCO-PERI-BAC] <=> 3-hydroxy-5-methoxybiphenyl [CCO-EXTRACELLULAR]
   Genes: (b0929) or (b2215) or (b0241)

5790. RXN0-7206-CPD-14666//CPD-14666.21.
   aucuparin [CCO-PERI-BAC] <=> aucuparin [CCO-EXTRACELLULAR]
   Genes: (b0929) or (b2215) or (b0241)

5791. RXN0-7206-ISOEUGENOL//ISOEUGENOL.23.
   isoeugenol [CCO-PERI-BAC] <=> isoeugenol [CCO-EXTRACELLULAR]
   Genes: (b0929) or (b2215) or (b0241)

5792. RXN0-7206-FERULIC-ACID//FERULIC-ACID.27.
   ferulate [CCO-PERI-BAC] <=> ferulate [CCO-EXTRACELLULAR]
   Genes: (b0929) or (b2215) or (b0241)

5793. RXN0-7206-CPD-9948//CPD-9948.19.
   epoxypseudoisoeugenol-2-methylbutanoate [CCO-PERI-BAC] <=> epoxypseudoisoeugenol-2-methylbutanoate [CCO-EXTRACELLULAR]
   Genes: (b0929) or (b2215) or (b0241)

5794. RXN0-7206-CPD-9947//CPD-9947.19.
   pseudoisoeugenol [CCO-PERI-BAC] <=> pseudoisoeugenol [CCO-EXTRACELLULAR]
   Genes: (b0929) or (b2215) or (b0241)

5795. RXN0-7206-CPD-9946//CPD-9946.19.
   pseuodisoeugenol [CCO-PERI-BAC] <=> pseuodisoeugenol [CCO-EXTRACELLULAR]
   Genes: (b0929) or (b2215) or (b0241)

5796. RXN0-7206-CPD-9933//CPD-9933.19.
   trans-anol [CCO-PERI-BAC] <=> trans-anol [CCO-EXTRACELLULAR]
   Genes: (b0929) or (b2215) or (b0241)

5797. RXN0-7206-CPD-9930//CPD-9930.19.
   t-anethole [CCO-PERI-BAC] <=> t-anethole [CCO-EXTRACELLULAR]
   Genes: (b0929) or (b2215) or (b0241)

5798. RXN0-7206-CPD-8674//CPD-8674.19.
   1-O-(4-coumaroyl)-beta-D-glucose [CCO-PERI-BAC] <=> 1-O-(4-coumaroyl)-beta-D-glucose [CCO-EXTRACELLULAR]
   Genes: (b0929) or (b2215) or (b0241)

5799. RXN0-7206-CPD-7418//CPD-7418.19.
   coumarinate [CCO-PERI-BAC] <=> coumarinate [CCO-EXTRACELLULAR]
   Genes: (b0929) or (b2215) or (b0241)

5800. RXN0-7206-CPD-6626//CPD-6626.19.
   curcumin 4',4''-O-beta-D-digentiobioside [CCO-PERI-BAC] <=> curcumin 4',4''-O-beta-D-digentiobioside [CCO-EXTRACELLULAR]
   Genes: (b0929) or (b2215) or (b0241)

5801. RXN0-7206-CPD-6625//CPD-6625.19.
   curcumin 4'-O-beta-D-gentiobiosyl 4''-O-beta-D-glucoside [CCO-PERI-BAC] <=> curcumin 4'-O-beta-D-gentiobiosyl 4''-O-beta-D-glucoside [CCO-EXTRACELLULAR]
   Genes: (b0929) or (b2215) or (b0241)

5802. RXN0-7206-CPD-6624//CPD-6624.19.
   curcumin 4'-O-beta-D-gentiobioside [CCO-PERI-BAC] <=> curcumin 4'-O-beta-D-gentiobioside [CCO-EXTRACELLULAR]
   Genes: (b0929) or (b2215) or (b0241)

5803. RXN0-7206-CPD-6623//CPD-6623.19.
   curcumin diglucoside [CCO-PERI-BAC] <=> curcumin diglucoside [CCO-EXTRACELLULAR]
   Genes: (b0929) or (b2215) or (b0241)

5804. RXN0-7206-CPD-6622//CPD-6622.19.
   curcumin monoglucoside [CCO-PERI-BAC] <=> curcumin monoglucoside [CCO-EXTRACELLULAR]
   Genes: (b0929) or (b2215) or (b0241)

5805. RXN0-7206-CPD-6602//CPD-6602.19.
   curcumin [CCO-PERI-BAC] <=> curcumin [CCO-EXTRACELLULAR]
   Genes: (b0929) or (b2215) or (b0241)

5806. RXN0-7206-CPD-6481//CPD-6481.19.
   eugenol [CCO-PERI-BAC] <=> eugenol [CCO-EXTRACELLULAR]
   Genes: (b0929) or (b2215) or (b0241)

5807. RXN0-7206-CPD-6442//CPD-6442.19.
   methylsalicylate [CCO-PERI-BAC] <=> methylsalicylate [CCO-EXTRACELLULAR]
   Genes: (b0929) or (b2215) or (b0241)

5808. RXN0-7206-CPD-19216//CPD-19216.21.
   guaiacol O-beta-D-xylopyranosyl-(1->6)-O-beta-D-glucopyranoside [CCO-PERI-BAC] <=> guaiacol O-beta-D-xylopyranosyl-(1->6)-O-beta-D-glucopyranoside [CCO-EXTRACELLULAR]
   Genes: (b0929) or (b2215) or (b0241)

5809. RXN0-7206-CPD-19215//CPD-19215.21.
   methylsalicylate O-beta-D-xylopyranosyl-(1->6)-O-beta-D-glucopyranoside [CCO-PERI-BAC] <=> methylsalicylate O-beta-D-xylopyranosyl-(1->6)-O-beta-D-glucopyranoside [CCO-EXTRACELLULAR]
   Genes: (b0929) or (b2215) or (b0241)

5810. RXN0-7206-CPD-19197//CPD-19197.21.
   methylsalicylate 2-O-beta-D-glucopyranosyl-(1 -> 2)-[O-beta-D-xylopyranosyl-(1 -> 6)]-O-beta-D-glucopyranoside [CCO-PERI-BAC] <=> methylsalicylate 2-O-beta-D-glucopyranosyl-(1 -> 2)-[O-beta-D-xylopyranosyl-(1 -> 6)]-O-beta-D-glucopyranoside [CCO-EXTRACELLULAR]
   Genes: (b0929) or (b2215) or (b0241)

5811. RXN0-7206-CPD-18135//CPD-18135.21.
   iso-arabidopate [CCO-PERI-BAC] <=> iso-arabidopate [CCO-EXTRACELLULAR]
   Genes: (b0929) or (b2215) or (b0241)

5812. RXN0-7206-CPD-18134//CPD-18134.21.
   iso-arabidopyl alcohol [CCO-PERI-BAC] <=> iso-arabidopyl alcohol [CCO-EXTRACELLULAR]
   Genes: (b0929) or (b2215) or (b0241)

5813. RXN0-7206-CPD-18133//CPD-18133.21.
   iso-arabidopaldehyde [CCO-PERI-BAC] <=> iso-arabidopaldehyde [CCO-EXTRACELLULAR]
   Genes: (b0929) or (b2215) or (b0241)

5814. RXN0-7206-CPD-18132//CPD-18132.21.
   2-hydroxy-3-[(1E)-3-oxoprop-1-en-1-yl]-2H-pyran-6-carboxylate [CCO-PERI-BAC] <=> 2-hydroxy-3-[(1E)-3-oxoprop-1-en-1-yl]-2H-pyran-6-carboxylate [CCO-EXTRACELLULAR]
   Genes: (b0929) or (b2215) or (b0241)

5815. RXN0-7206-CPD-18131//CPD-18131.21.
   (2E,4Z,6E)-5-formyl-2-hydroxy-8-oxoocta-2,4,6-trienoate [CCO-PERI-BAC] <=> (2E,4Z,6E)-5-formyl-2-hydroxy-8-oxoocta-2,4,6-trienoate [CCO-EXTRACELLULAR]
   Genes: (b0929) or (b2215) or (b0241)

5816. RXN0-7206-CPD-18130//CPD-18130.21.
   arabidopate [CCO-PERI-BAC] <=> arabidopate [CCO-EXTRACELLULAR]
   Genes: (b0929) or (b2215) or (b0241)

5817. RXN0-7206-CPD-18129//CPD-18129.21.
   arabidopyl alcohol [CCO-PERI-BAC] <=> arabidopyl alcohol [CCO-EXTRACELLULAR]
   Genes: (b0929) or (b2215) or (b0241)

5818. RXN0-7206-CPD-18128//CPD-18128.21.
   arabidopaldehyde [CCO-PERI-BAC] <=> arabidopaldehyde [CCO-EXTRACELLULAR]
   Genes: (b0929) or (b2215) or (b0241)

5819. RXN0-7206-CPD-18127//CPD-18127.21.
   2-hydroxy-4-[(1E)-3-oxoprop-1-en-1-yl]-2H-pyran-6-carboxylate [CCO-PERI-BAC] <=> 2-hydroxy-4-[(1E)-3-oxoprop-1-en-1-yl]-2H-pyran-6-carboxylate [CCO-EXTRACELLULAR]
   Genes: (b0929) or (b2215) or (b0241)

5820. RXN0-7206-CPD-18126//CPD-18126.21.
   (2E,4Z,5E)-2-hydroxy-7-oxo-(2-oxoethylidene)hepta-2,5-dienoate [CCO-PERI-BAC] <=> (2E,4Z,5E)-2-hydroxy-7-oxo-(2-oxoethylidene)hepta-2,5-dienoate [CCO-EXTRACELLULAR]
   Genes: (b0929) or (b2215) or (b0241)

5821. RXN0-7206-CPD-18120//CPD-18120.21.
   caffealdehyde [CCO-PERI-BAC] <=> caffealdehyde [CCO-EXTRACELLULAR]
   Genes: (b0929) or (b2215) or (b0241)

5822. RXN0-7206-CPD-17703//CPD-17703.21.
   coniferyl alcohol 9-methyl ester [CCO-PERI-BAC] <=> coniferyl alcohol 9-methyl ester [CCO-EXTRACELLULAR]
   Genes: (b0929) or (b2215) or (b0241)

5823. RXN0-7206-CPD-17610//CPD-17610.21.
   4-coumaryl-4-coumarate [CCO-PERI-BAC] <=> 4-coumaryl-4-coumarate [CCO-EXTRACELLULAR]
   Genes: (b0929) or (b2215) or (b0241)

5824. RXN0-7206-CPD-17463//CPD-17463.21.
   hydrocaffeate [CCO-PERI-BAC] <=> hydrocaffeate [CCO-EXTRACELLULAR]
   Genes: (b0929) or (b2215) or (b0241)

5825. RXN0-7206-CPD-17081//CPD-17081.21.
   5-formylferulate [CCO-PERI-BAC] <=> 5-formylferulate [CCO-EXTRACELLULAR]
   Genes: (b0929) or (b2215) or (b0241)

5826. RXN0-7206-CPD-16550//CPD-16550.21.
   1-O-caffeoyl-beta-D-glucose [CCO-PERI-BAC] <=> 1-O-caffeoyl-beta-D-glucose [CCO-EXTRACELLULAR]
   Genes: (b0929) or (b2215) or (b0241)

5827. RXN0-7206-CPD-15316//CPD-15316.21.
   cinnamyl acetate [CCO-PERI-BAC] <=> cinnamyl acetate [CCO-EXTRACELLULAR]
   Genes: (b0929) or (b2215) or (b0241)

5828. RXN0-7206-CPD-15281//CPD-15281.21.
   1-O-feruloyl-beta-D-glucose [CCO-PERI-BAC] <=> 1-O-feruloyl-beta-D-glucose [CCO-EXTRACELLULAR]
   Genes: (b0929) or (b2215) or (b0241)

5829. RXN0-7206-CPD-15147//CPD-15147.21.
   (Z)-2,4-dihydroxycinnamate [CCO-PERI-BAC] <=> (Z)-2,4-dihydroxycinnamate [CCO-EXTRACELLULAR]
   Genes: (b0929) or (b2215) or (b0241)

5830. RXN0-7206-CPD-15076//CPD-15076.21.
   (Z)-6'-hydroxyferulate [CCO-PERI-BAC] <=> (Z)-6'-hydroxyferulate [CCO-EXTRACELLULAR]
   Genes: (b0929) or (b2215) or (b0241)

5831. RXN0-7206-CPD-15073//CPD-15073.21.
   (E)-6'-hydroxyferulate [CCO-PERI-BAC] <=> (E)-6'-hydroxyferulate [CCO-EXTRACELLULAR]
   Genes: (b0929) or (b2215) or (b0241)

5832. RXN0-7206-CPD-15006//CPD-15006.21.
   1-O-vanilloyl-beta-D-glucose [CCO-PERI-BAC] <=> 1-O-vanilloyl-beta-D-glucose [CCO-EXTRACELLULAR]
   Genes: (b0929) or (b2215) or (b0241)

5833. RXN0-7206-CPD-14836//CPD-14836.21.
   curcumin 4'-O-beta-D-gentiotetraside [CCO-PERI-BAC] <=> curcumin 4'-O-beta-D-gentiotetraside [CCO-EXTRACELLULAR]
   Genes: (b0929) or (b2215) or (b0241)

5834. RXN0-7206-CPD-14835//CPD-14835.21.
   curcumin 4'-O-beta-D-gentiotrioside [CCO-PERI-BAC] <=> curcumin 4'-O-beta-D-gentiotrioside [CCO-EXTRACELLULAR]
   Genes: (b0929) or (b2215) or (b0241)

5835. RXN0-7206-CPD-14703//CPD-14703.21.
   furcatin [CCO-PERI-BAC] <=> furcatin [CCO-EXTRACELLULAR]
   Genes: (b0929) or (b2215) or (b0241)

5836. RXN0-7206-CPD-14547//CPD-14547.21.
   4-bromo-cinnamyl acetate [CCO-PERI-BAC] <=> 4-bromo-cinnamyl acetate [CCO-EXTRACELLULAR]
   Genes: (b0929) or (b2215) or (b0241)

5837. RXN0-7206-CPD-13764//CPD-13764.21.
   astringin [CCO-PERI-BAC] <=> astringin [CCO-EXTRACELLULAR]
   Genes: (b0929) or (b2215) or (b0241)

5838. RXN0-7206-CPD-13495//CPD-13495.21.
   1-(3,4-dihydroxyphenyl)-5-hydroxy-3-decanone [CCO-PERI-BAC] <=> 1-(3,4-dihydroxyphenyl)-5-hydroxy-3-decanone [CCO-EXTRACELLULAR]
   Genes: (b0929) or (b2215) or (b0241)

5839. RXN0-7206-CPD-13494//CPD-13494.21.
   6-gingerol [CCO-PERI-BAC] <=> 6-gingerol [CCO-EXTRACELLULAR]
   Genes: (b0929) or (b2215) or (b0241)

5840. RXN0-7206-CPD-10797//CPD-10797.21.
   3-hydroxy-trans-cinnamate [CCO-PERI-BAC] <=> 3-hydroxy-trans-cinnamate [CCO-EXTRACELLULAR]
   Genes: (b0929) or (b2215) or (b0241)

5841. RXN0-7206-CPD-10796//CPD-10796.21.
   2,3-dihydroxy-trans-cinnamate [CCO-PERI-BAC] <=> 2,3-dihydroxy-trans-cinnamate [CCO-EXTRACELLULAR]
   Genes: (b0929) or (b2215) or (b0241)

5842. RXN0-7206-COUMARYL-ALCOHOL//COUMARYL-ALCOHOL.35.
   4-coumaryl alcohol [CCO-PERI-BAC] <=> 4-coumaryl alcohol [CCO-EXTRACELLULAR]
   Genes: (b0929) or (b2215) or (b0241)

5843. RXN0-7206-COUMARATE//COUMARATE.21.
   4-coumarate [CCO-PERI-BAC] <=> 4-coumarate [CCO-EXTRACELLULAR]
   Genes: (b0929) or (b2215) or (b0241)

5844. RXN0-7206-2-COUMARATE//2-COUMARATE.25.
   2-coumarate [CCO-PERI-BAC] <=> 2-coumarate [CCO-EXTRACELLULAR]
   Genes: (b0929) or (b2215) or (b0241)

5845. RXN0-7206-1-O-SINAPOYL-BETA-D-GLUCOSE//1-O-SINAPOYL-BETA-D-GLUCOSE.57.
   1-O-sinapoyl-beta-D-glucose [CCO-PERI-BAC] <=> 1-O-sinapoyl-beta-D-glucose [CCO-EXTRACELLULAR]
   Genes: (b0929) or (b2215) or (b0241)

5846. RXN0-7206-CPD-17607//CPD-17607.21.
   (7R)-trans-hinokiresinol [CCO-PERI-BAC] <=> (7R)-trans-hinokiresinol [CCO-EXTRACELLULAR]
   Genes: (b0929) or (b2215) or (b0241)

5847. RXN0-7206-CPD-17606//CPD-17606.21.
   (7S)-trans-hinokiresinol [CCO-PERI-BAC] <=> (7S)-trans-hinokiresinol [CCO-EXTRACELLULAR]
   Genes: (b0929) or (b2215) or (b0241)

5848. RXN0-7206-CPD-17604//CPD-17604.21.
   (7S)-cis-hinokiresinol [CCO-PERI-BAC] <=> (7S)-cis-hinokiresinol [CCO-EXTRACELLULAR]
   Genes: (b0929) or (b2215) or (b0241)

5849. RXN0-7206-CPD-8961//CPD-8961.19.
   beta-peltatin-A methyl ether [CCO-PERI-BAC] <=> beta-peltatin-A methyl ether [CCO-EXTRACELLULAR]
   Genes: (b0929) or (b2215) or (b0241)

5850. RXN0-7206-CPD-8960//CPD-8960.19.
   beta-peltatin [CCO-PERI-BAC] <=> beta-peltatin [CCO-EXTRACELLULAR]
   Genes: (b0929) or (b2215) or (b0241)

5851. RXN0-7206-CPD-8928//CPD-8928.19.
   (+)-sesamolin [CCO-PERI-BAC] <=> (+)-sesamolin [CCO-EXTRACELLULAR]
   Genes: (b0929) or (b2215) or (b0241)

5852. RXN0-7206-CPD-8927//CPD-8927.19.
   (+)-sesamolinol [CCO-PERI-BAC] <=> (+)-sesamolinol [CCO-EXTRACELLULAR]
   Genes: (b0929) or (b2215) or (b0241)

5853. RXN0-7206-CPD-8922//CPD-8922.19.
   (+)-sesamin [CCO-PERI-BAC] <=> (+)-sesamin [CCO-EXTRACELLULAR]
   Genes: (b0929) or (b2215) or (b0241)

5854. RXN0-7206-CPD-8921//CPD-8921.19.
   (+)-piperitol [CCO-PERI-BAC] <=> (+)-piperitol [CCO-EXTRACELLULAR]
   Genes: (b0929) or (b2215) or (b0241)

5855. RXN0-7206-CPD-8912//CPD-8912.19.
   (-)-matairesinol [CCO-PERI-BAC] <=> (-)-matairesinol [CCO-EXTRACELLULAR]
   Genes: (b0929) or (b2215) or (b0241)

5856. RXN0-7206-CPD-8911//CPD-8911.19.
   (3R,4R)-3,4-bis(4-hydroxy-3-methoxybenzyl)tetrahydro-2-furanol [CCO-PERI-BAC] <=> (3R,4R)-3,4-bis(4-hydroxy-3-methoxybenzyl)tetrahydro-2-furanol [CCO-EXTRACELLULAR]
   Genes: (b0929) or (b2215) or (b0241)

5857. RXN0-7206-CPD-8910//CPD-8910.19.
   (+)-secoisolariciresinol [CCO-PERI-BAC] <=> (+)-secoisolariciresinol [CCO-EXTRACELLULAR]
   Genes: (b0929) or (b2215) or (b0241)

5858. RXN0-7206-CPD-8909//CPD-8909.19.
   (-)-secoisolariciresinol [CCO-PERI-BAC] <=> (-)-secoisolariciresinol [CCO-EXTRACELLULAR]
   Genes: (b0929) or (b2215) or (b0241)

5859. RXN0-7206-CPD-8908//CPD-8908.19.
   (-)-lariciresinol [CCO-PERI-BAC] <=> (-)-lariciresinol [CCO-EXTRACELLULAR]
   Genes: (b0929) or (b2215) or (b0241)

5860. RXN0-7206-CPD-8907//CPD-8907.19.
   (+)-lariciresinol [CCO-PERI-BAC] <=> (+)-lariciresinol [CCO-EXTRACELLULAR]
   Genes: (b0929) or (b2215) or (b0241)

5861. RXN0-7206-CPD-8906//CPD-8906.19.
   (-)-pinoresinol [CCO-PERI-BAC] <=> (-)-pinoresinol [CCO-EXTRACELLULAR]
   Genes: (b0929) or (b2215) or (b0241)

5862. RXN0-7206-CPD-8905//CPD-8905.19.
   (+)-pinoresinol [CCO-PERI-BAC] <=> (+)-pinoresinol [CCO-EXTRACELLULAR]
   Genes: (b0929) or (b2215) or (b0241)